Streptomycin biosynthesis in Bacillus anthracis str. H9401
Subsystem of Path2Models BMID000000142442, a genome-scale metabolic model of Bacillus anthracis str. H9401. It holds 8 reactions and 8 genes.
The model assigns no subsystems; reactions are grouped by the KEGG pathway of their KEGG reaction, so a group may be only a fragment of its pathway. Arrows are two-way because the pipeline did not curate directions.

reaction | equation | compartment | EC | gene rule | PMID
MNXR2720_i: ATP:D-glucose 6-phosphotransferase | H(+) + beta-D-glucose 6-phosphate(2-) + ADP <-> ATP + D-glucopyranose | intracellular | 2.7.1.1, 2.7.1.2 | H9401_4280 | -
MNXR3546_i: 1D-myo-Inositol 3-phosphate phosphohydrolase | H2O + 1D-myo-inositol 3-phosphate(2-) <-> myo-inositol + phosphate | intracellular | 3.1.3.25 | H9401_3975 | -
MNXR3109_i: myo-Inositol:NAD+ 2-oxidoreductase | H(+) + NADH(2-) + 2,4,6/3,5-pentahydroxycyclohexanone <-> myo-inositol + NAD(+) | intracellular | 1.1.1.18 | H9401_2386 | -
MNXR19172_i: dTDP-6-deoxy-L-talose:NADP+ 4-oxidoreductase | H(+) + dTDP-4-dehydro-6-deoxy-L-mannose(2-) + NADPH <-> NADP(+) + dTDP-6-deoxy-beta-L-mannose | intracellular | 1.1.1.133, 1.1.1.134 | H9401_1157 | -
MNXR20325_i: dTDP-4-dehydro-6-deoxy-D-glucose 3,5-epimerase | dTDP-4-dehydro-6-deoxy-L-mannose(2-) <-> dTDP-4-dehydro-6-deoxy-alpha-D-glucose | intracellular | 5.1.3.13 | H9401_1155 | -
MNXR5009_i: dTDPglucose 4,6-hydro-lyase | H2O + dTDP-4-dehydro-6-deoxy-alpha-D-glucose <-> dTDP-alpha-D-glucose | intracellular | 4.2.1.46 | H9401_1156 | -
MNXR31449_i: dTTP:alpha-D-glucose-1-phosphate thymidylyltransferase | H(+) + diphosphate(3-) + dTDP-alpha-D-glucose <-> H(+) + dTTP(3-) + alpha-D-glucose 1-phosphate(2-) | intracellular | 2.7.7.24, 2.7.7.33 | H9401_1154 | -
MNXR53829_i: alpha-D-Glucose 1-phosphate 1,6-phosphomutase | beta-D-glucose 6-phosphate(2-) <-> alpha-D-glucose 1-phosphate(2-) | intracellular | 5.4.2.2, 5.4.2.5 | H9401_4919 | -

Genes: H9401_4280, H9401_3975, H9401_1157, H9401_1155, H9401_1156, H9401_1154, H9401_4919, H9401_2386